One subsystem of AGORA 1.03 Bacteroides sp. 2_1_7, a genome-scale metabolic model of Bacteroides sp. 2_1_7: 10 reactions and 18 genes.

- L-alanine + H2O + NAD+ ⇌ H+ + NADH + Ammonium + pyruvate in the cytosol. Alanine dehydrogenase (EC 1.4.1.1), encoded by 457388.5.peg.2895 or 457388.5.peg.3893.
- L-alanine ⇌ D-alanine in the cytosol. Alanine Racemase (EC 5.1.1.1), encoded by 457388.5.peg.183.
- 2 D-alanine + ATP → ADP + D-Alanyl-D-alanine + H+ + phosphate in the cytosol. D-alanine--D-alanine ligase (EC 6.3.2.4), encoded by 457388.5.peg.3519.
- N(omega)-(L-Arginino)succinate ⇌ L-argininium(1+) + Fumarate in the cytosol. Argininosuccinate Lyase (EC 4.3.2.1), encoded by 457388.5.peg.750 or 457388.5.peg.780.
- L-aspartate(1-) + ATP + L-citrulline ⇌ AMP + N(omega)-(L-Arginino)succinate + H+ + Diphosphate in the cytosol. argininosuccinate synthase, reversible, encoded by 457388.5.peg.4163.
- L-aspartate(1-) + ATP + L-glutamine + H2O → AMP + L-asparagine + L-glutamate(1-) + H+ + Diphosphate in the cytosol. Asparagine Synthase (Glutamine-Hydrolysing) (EC 6.3.5.4), encoded by 457388.5.peg.3616.
- L-asparagine + H2O → L-aspartate(1-) + Ammonium in the cytosol. L-Asparagine Amidohydrolase / Cyanoamino Acid Metabolism / Nitrogen Metabolism Ec:3.5.1.1 Ec:3.5.1.38, encoded by 457388.5.peg.3132.
- L-aspartate(1-) + ATP + Ammonium → AMP + L-asparagine + H+ + Diphosphate in the cytosol. asparagine synthetase (EC 6.3.1.1, 6.3.5.4), encoded by 457388.5.peg.755.
- L-aspartate(1-) → Fumarate + Ammonium in the cytosol. L-aspartase (EC 4.3.1.1), encoded by 457388.5.peg.1793 or 457388.5.peg.2091 or 457388.5.peg.3695 or 457388.5.peg.44.
- 2-Oxoglutarate + L-aspartate(1-) ⇌ L-glutamate(1-) + Oxaloacetate in the cytosol. Aspartate Transaminase (EC 2.6.1.1), encoded by 457388.5.peg.1103 or 457388.5.peg.2096 or 457388.5.peg.68 or 457388.5.peg.984.

Genes: 457388.5.peg.3519, 457388.5.peg.2895, 457388.5.peg.3893, 457388.5.peg.183, 457388.5.peg.750, 457388.5.peg.780, 457388.5.peg.4163, 457388.5.peg.3616, 457388.5.peg.755, 457388.5.peg.1793, 457388.5.peg.2091, 457388.5.peg.3695, 457388.5.peg.44, 457388.5.peg.1103, 457388.5.peg.2096, 457388.5.peg.68, 457388.5.peg.984, 457388.5.peg.3132

Subsystem: Alanine and aspartate metabolism